One subsystem of Path2Models BMID000000140735, a genome-scale metabolic model of Alicyclobacillus acidocaldarius subsp. acidocaldarius (strain ATCC 27009 / DSM 446 / 104-1A): 3 reactions and 3 genes.
The model assigns no subsystems; reactions are grouped by the KEGG pathway of their KEGG reaction, so a group may be only a fragment of its pathway. Arrows are two-way because the pipeline did not curate directions.

reaction | equation | compartment | EC | gene rule | PMID
D-alanine:D-alanine ligase (ADP-forming) | H(+) + D-alanyl-D-alanine + ADP + phosphate <-> 2 D-alanine zwitterion + ATP | intracellular | 6.3.2.4 | Aaci_1636 | -
D-Alanine:2-oxoglutarate aminotransferase | pyruvate + D-glutamate <-> D-alanine zwitterion + 2-oxoglutarate | intracellular | 2.6.1.21 | Aaci_1015 | -
alanine racemase | D-alanine zwitterion <-> L-alanine zwitterion | intracellular | 5.1.1.1 | Aaci_0357 | -

Genes: Aaci_1636, Aaci_1015, Aaci_0357

Subsystem: D-Alanine metabolism